Nucleotide salvage pathway in Klebsiella pneumoniae subsp. pneumoniae MGH 78578
Subsystem of Klebsiella (TobyL98/RP2_gutFBA), a genome-scale metabolic model of Klebsiella pneumoniae subsp. pneumoniae MGH 78578. It holds 4 reactions and 4 genes.

- Adenine + 5-Phospho-alpha-D-ribose 1-diphosphate → AMP + Diphosphate in the cytosol. adenine phosphoribosyltransferase (EC 2.4.2.7, 2.4.2.8), encoded by 272620.3.peg.456.
- 5-Phospho-alpha-D-ribose 1-diphosphate + Guanine → Diphosphate + GMP in the cytosol. guanine phosphoribosyltransferase (EC 2.4.2.22, 2.4.2.7, 2.4.2.8), encoded by 272620.3.peg.135 or 272620.3.peg.249.
- Hypoxanthine + 5-Phospho-alpha-D-ribose 1-diphosphate → Diphosphate + IMP in the cytosol. hypoxanthine phosphoribosyltransferase (Hypoxanthine) (EC 2.4.2.8), encoded by 272620.3.peg.135.
- 5-Phospho-alpha-D-ribose 1-diphosphate + uracil → Diphosphate + UMP in the cytosol. uracil phosphoribosyltransferase (EC 2.4.2.9), encoded by 272620.3.peg.2827.